A KEGG organism pathway
Organism: Brevibacillus sp. HD3.3A (Prokaryotes > Bacteria > Bacilli > Brevibacillus)
Derived from the reference map by orthology, which does not show that the pathway is active here.
Only part of this genome's gene assignments is listed here.

Reaction sequence 1 (genes listed for only part of it)
1) D-Ribulose 5-phosphate + Formaldehyde => D-arabino-Hex-3-ulose 6-phosphate. Reaction R05338.
2) D-arabino-Hex-3-ulose 6-phosphate => D-Fructose 6-phosphate. Reaction R05339.
3) D-Fructose 6-phosphate => D-Fructose 1,6-bisphosphate. ATP + D-Fructose 6-phosphate <=> ADP + D-Fructose 1,6-bisphosphate (R00756, EC 2.7.1.11). Catalysed by 6-phosphofructokinase 1: pfkA (HP435_06885).
4) D-Fructose 1,6-bisphosphate <=> D-Glyceraldehyde 3-phosphate. D-Fructose 1,6-bisphosphate <=> Glycerone phosphate + D-Glyceraldehyde 3-phosphate (R01068, EC 4.1.2.13). Catalysed by fructose-bisphosphate aldolase, class II: fba (HP435_26655).

Further reactions
  Glycine => L-Serine. 5,10-Methylenetetrahydrofolate + Glycine + H2O <=> Tetrahydrofolate + L-Serine (R00945, EC 2.1.2.1). Catalysed by glycine hydroxymethyltransferase: HP435_07520.
  2-Phospho-D-glycerate <=> Phosphoenolpyruvate. 2-Phospho-D-glycerate <=> Phosphoenolpyruvate + H2O (R00658, EC 4.2.1.11). Catalysed by enolase 1/2/3: eno (HP435_25635).
  Oxaloacetate => (S)-Malate. (S)-Malate + NAD+ <=> Oxaloacetate + NADH + H+ (R00342, EC 1.1.1.37). Catalysed by malate dehydrogenase: mdh (HP435_06935), mdh (HP435_27150).
  Acetate <=> Acetyl-CoA. ATP + Acetate + CoA <=> AMP + Diphosphate + Acetyl-CoA (R00235, EC 6.2.1.1). Catalysed by acetyl-CoA synthetase: acsA (HP435_10955).
  (2R)-O-Phospho-3-sulfolactate => (2R)-3-Sulfolactate. (2R)-O-Phospho-3-sulfolactate + H2O <=> (2R)-3-Sulfolactate + Orthophosphate (R05789, EC 3.1.3.71). Catalysed by 2-phosphosulfolactate phosphatase: HP435_14745.
  (2R)-3-Sulfolactate => 3-Sulfopyruvate. (2R)-3-Sulfolactate + NAD+ <=> 3-Sulfopyruvate + NADH + H+ (R07136, EC 1.1.1.37). Catalysed by malate dehydrogenase: mdh.
  D-Fructose 1,6-bisphosphate => D-Fructose 6-phosphate. D-Fructose 1,6-bisphosphate + H2O <=> D-Fructose 6-phosphate + Orthophosphate (R00762, EC 3.1.3.11). Catalysed by fructose-1,6-bisphosphatase II: glpX (HP435_23405), glpX (HP435_26640).
  3-Phospho-D-glycerate => 3-Phosphonooxypyruvate. 3-Phospho-D-glycerate + NAD+ <=> 3-Phosphonooxypyruvate + NADH + H+ (R01513, EC 1.1.1.95). Catalysed by D-3-phosphoglycerate dehydrogenase / 2-oxoglutarate reductase: HP435_11780, serA (HP435_12540).
  L-Serine => 5,10-Methylenetetrahydromethanopterin. L-Serine + 5,6,7,8-Tetrahydromethanopterin <=> 5,10-Methylenetetrahydromethanopterin + Glycine + H2O (R09099, EC 2.1.2.1). Catalysed by glycine hydroxymethyltransferase: HP435_07520.
  2-Phospho-D-glycerate <=> 3-Phospho-D-glycerate (R01518, EC 5.4.2.11, 5.4.2.12). Catalysed by 2,3-bisphosphoglycerate-dependent phosphoglycerate mutase: HP435_25940; 2,3-bisphosphoglycerate-independent phosphoglycerate mutase: gpmI (HP435_25640).
  Formate => CO2. Formate + NAD+ <=> H+ + CO2 + NADH (R00519, EC 1.17.1.9). Catalysed by formate dehydrogenase major subunit: fdhF (HP435_11265).

The pathway described above: Methane metabolism - Brevibacillus sp. HD3.3A
KEGG pathway breh00680
Class: Metabolism > Energy metabolism
